29391.22 (emmamglass/ProbioticsAndWomensHealth): Alanine, aspartate and glutamate metabolism
Organism: Gemella morbillorum
12 reactions and 12 genes.
The model file names no subsystems; reactions are grouped by the subsystem or pathway that their identifiers have in BiGG, VMH, KEGG or MetaCyc, so a group may be only a fragment of its pathway.
The model names genes by KEGG entries, such as gmo:NCTC11323_00752. These are probably homologs, not this organism's own genes.

1. L-Alanine:NAD+ oxidoreductase (deaminating), EC 1.4.1.1
   H2O + NAD + L-Alanine <-> NADH + NH3 + Pyruvate + H+  (cytosol)
   Genes: gmo:NCTC11323_00752

2. ALT, EC 2.6.1.2
   2-Oxoglutarate + L-Alanine <-> Pyruvate + L-Glutamate  (cytosol)
   Genes: shi:Shel_16560

3. Glucosamine--Fructose-6-Phosphate Aminotransferase (Isomerizing), EC 2.6.1.16
   L-Glutamine + D-fructose-6-phosphate <-> L-Glutamate + D-Glucosamine phosphate  (cytosol)
   Genes: gmo:NCTC11323_00033

4. 2-oxoglutarate-glutamate aminotransferase, EC 2.6.1.1
   2-Oxoglutarate + L-Aspartate <-> L-Glutamate + Oxaloacetate  (cytosol)
   Genes: gmo:NCTC11323_00845

5. Glutamate-Ammonia Ligase, EC 6.3.1.2
   ATP + NH3 + L-Glutamate -> ADP + Phosphate + L-Glutamine + H+  (cytosol)
   Genes: gmo:NCTC11323_01134

6. GLUN, EC 3.5.1.2, 3.5.1.38, 6.3.5.4
   H2O + L-Glutamine -> NH3 + L-Glutamate  (cytosol)
   Genes: cmp:Cha6605_1927 or gmo:NCTC11323_01179 or gmo:NCTC11323_01180 or haxi:HAALTHF_04080n

7. GOGAT, EC 1.4.1.13
   NADP + 2 L-Glutamate <-> NADPH + 2-Oxoglutarate + L-Glutamine + H+  (cytosol)
   Genes: phx:KGNDJEFE_01414

8. Glutamate Dehydrogenase 2, EC 1.4.1.3, 1.4.1.4
   H2O + NADP + L-Glutamate <-> NADPH + NH3 + 2-Oxoglutarate + H+  (cytosol)
   Genes: phx:KGNDJEFE_01414

9. L-Glutamate:NAD+ oxidoreductase (deaminating), EC 1.4.1.2, 1.4.1.3, 1.4.1.4
   H2O + NAD + L-Glutamate <-> NADH + NH3 + 2-Oxoglutarate + H+  (cytosol)
   Genes: gmo:NCTC11323_01242

10. L-aspartate:L-glutamine amido-ligase (AMP-forming), EC 6.3.5.4
   H2O + ATP + L-Aspartate + L-Glutamine -> PPi + AMP + L-Glutamate + 2 H+ + L-Asparagine  (cytosol)

11. 1-Pyrroline-5-Carboxylate Dehydrogenase, EC 1.5.1.12
   2 H2O + NAD + 1-Pyrroline-5-carboxylate <-> NADH + L-Glutamate + H+  (cytosol)

12. ASNN, EC 3.5.1.1, 3.5.1.38
   L-Asparagine + H2O -> NH3 + L-Aspartate  (cytosol)
   Genes: gmo:NCTC11323_01476

Genes: gmo:NCTC11323_01476, cmp:Cha6605_1927, gmo:NCTC11323_01179, gmo:NCTC11323_01180, haxi:HAALTHF_04080n, gmo:NCTC11323_00033, gmo:NCTC11323_00752, gmo:NCTC11323_00845, gmo:NCTC11323_01134, phx:KGNDJEFE_01414, gmo:NCTC11323_01242, shi:Shel_16560